menaquinol-13 biosynthesis in an organism or community that the file does not name
Subsystem of AOryzifermentans (Anna-cell/mimeco), a genome-scale metabolic model of an organism or community that the file does not name. It holds 3 reactions and 1 gene.

reaction | equation | compartment | EC | gene rule | PMID
rxn04674 | S-Adenosyl-L-methionine + Demethylphylloquinone → H+ + S-Adenosyl-homocysteine + Vitamin K1 | cytosol | 2.1.1.163 | WP_006115302.1 | -
S-adenosylmethione:2-demthylmenaquinole methyltransferase (menaquinone 8) | S-Adenosyl-L-methionine + 2-Demethylmenaquinol 8 → H+ + S-Adenosyl-homocysteine + Menaquinol 8 | cytosol | 2.1.1.163 | WP_006115302.1 | -
RXN-9220 | S-Adenosyl-L-methionine + 2-[(2E,6E,10E,14E,18E)-3,7,11,15,19,23-hexamethyltetracosa-2,6,10,14,18,22-hexaen-1-yl]naphthalene-1,4-diol → H+ + S-Adenosyl-homocysteine + Menaquinol6 | cytosol | 2.1.1.163 | WP_006115302.1 | -